A KEGG organism pathway
Organism: Bacillus rossius redtenbacheri (Eukaryotes > Animals > Insects > other Insecta) (part 1 of 2)
Derived from the reference map by orthology, which does not show that the pathway is active here.

[Reaction sequence 1]
Step 1: Acetyl-CoA <=> Acetoacetyl-CoA. 2 Acetyl-CoA <=> CoA + Acetoacetyl-CoA (R00238, EC 2.3.1.16, 2.3.1.9). Catalysed by acetyl-CoA C-acetyltransferase: Acat2 (134537251), Acat1 (134537543); acetyl-CoA acyltransferase 2: yip2 (134539789); acetyl-CoA acyltransferase: Mtpbeta (134539589).
Step 2: Acetoacetyl-CoA + Acetyl-CoA <=> (S)-3-Hydroxy-3-methylglutaryl-CoA. (S)-3-Hydroxy-3-methylglutaryl-CoA + CoA <=> Acetyl-CoA + H2O + Acetoacetyl-CoA (R01978, EC 2.3.3.10). Catalysed by hydroxymethylglutaryl-CoA synthase: 134530063.
Step 3: (S)-3-Hydroxy-3-methylglutaryl-CoA <=> (R)-Mevalonate. (R)-Mevalonate + CoA + 2 NADP+ <=> (S)-3-Hydroxy-3-methylglutaryl-CoA + 2 NADPH + 2 H+ (R02082, EC 1.1.1.34). Catalysed by hydroxymethylglutaryl-CoA reductase (NADPH): Hmgcr (134532505).
Step 4: (R)-Mevalonate <=> (R)-5-Phosphomevalonate. ATP + (R)-Mevalonate <=> ADP + (R)-5-Phosphomevalonate (R02245, EC 2.7.1.36). Catalysed by mevalonate kinase: 134534066.
Step 5: (R)-5-Phosphomevalonate <=> (R)-5-Diphosphomevalonate. ATP + (R)-5-Phosphomevalonate <=> ADP + (R)-5-Diphosphomevalonate (R03245, EC 2.7.4.2). Catalysed by phosphomevalonate kinase: 134543484.
Step 6: (R)-5-Diphosphomevalonate <=> Isopentenyl diphosphate. ATP + (R)-5-Diphosphomevalonate <=> ADP + Orthophosphate + Isopentenyl diphosphate + CO2 (R01121, EC 4.1.1.33). Catalysed by diphosphomevalonate decarboxylase: Mvd (134546182).
Step 7: Isopentenyl diphosphate <=> Dimethylallyl diphosphate (R01123, EC 5.3.3.2). Catalysed by isopentenyl-diphosphate Delta-isomerase: Idi (134545281).

[Reaction sequence 2]
Step 1: Dimethylallyl diphosphate + Isopentenyl diphosphate <=> Geranyl diphosphate. Dimethylallyl diphosphate + Isopentenyl diphosphate <=> Diphosphate + Geranyl diphosphate (R01658, EC 2.5.1.1). Catalysed by farnesyl diphosphate synthase: 134528417, 134536191, 134537389, 134538873, 134541545, 134541680; geranylgeranyl diphosphate synthase, type III: qm (134533297).
Step 2: Geranyl diphosphate + Isopentenyl diphosphate <=> trans,trans-Farnesyl diphosphate. Geranyl diphosphate + Isopentenyl diphosphate <=> Diphosphate + trans,trans-Farnesyl diphosphate (R02003, EC 2.5.1.10). Catalysed by farnesyl diphosphate synthase: 134528417, 134536191, 134537389, 134538873, 134541545, 134541680; geranylgeranyl diphosphate synthase, type III: qm.
Step 3: trans,trans-Farnesyl diphosphate + Isopentenyl diphosphate <=> Geranylgeranyl diphosphate. trans,trans-Farnesyl diphosphate + Isopentenyl diphosphate <=> Diphosphate + Geranylgeranyl diphosphate (R02061, EC 2.5.1.29). Catalysed by geranylgeranyl diphosphate synthase, type III: qm.

[Reaction sequence 3 (genes listed for only part of it)]
Step 1: D-Ribulose 1,5-bisphosphate <=> 2-Phosphoglycolate + 3-Phospho-D-glycerate. Reaction R03140. No gene is listed for this step.
Step 2: 2-Phosphoglycolate <=> Glycolate. 2-Phosphoglycolate + H2O <=> Glycolate + Orthophosphate (R01334, EC 3.1.3.18). Catalysed by phosphoglycolate phosphatase: 134531962.
Step 3: Glycolate + Oxygen <=> Glyoxylate + Hydrogen peroxide (R00475, EC 1.1.3.15). Catalysed by (S)-2-hydroxy-acid oxidase: 134532051, 134532052, 134538160.
Step 4: Hydrogen peroxide <=> Oxygen. 2 Hydrogen peroxide <=> Oxygen + 2 H2O (R00009, EC 1.11.1.6). Catalysed by catalase: 134541155, 134541357.
Step 5: From the product of step 3: Glyoxylate + L-Glutamate <=> 2-Oxoglutarate + Glycine. Glycine + 2-Oxoglutarate <=> Glyoxylate + L-Glutamate (R00372, EC 2.6.1.44). Catalysed by alanine-glyoxylate transaminase / (R)-3-amino-2-methylpropionate-pyruvate transaminase: 134537734; alanine-glyoxylate transaminase / serine-glyoxylate transaminase / serine-pyruvate transaminase: Agxt (134537092).
  Alternative to step 5: Glyoxylate => Glycine. L-Alanine + Glyoxylate <=> Pyruvate + Glycine (R00369, EC 2.6.1.44). Catalysed by alanine-glyoxylate transaminase / (R)-3-amino-2-methylpropionate-pyruvate transaminase: 134537734; alanine-glyoxylate transaminase / serine-glyoxylate transaminase / serine-pyruvate transaminase: Agxt.
Step 6: Glycine <=> L-Serine. 5,10-Methylenetetrahydrofolate + Glycine + H2O <=> Tetrahydrofolate + L-Serine (R00945, EC 2.1.2.1). Catalysed by glycine hydroxymethyltransferase: Shmt (134535427).
Step 7: L-Serine + Glyoxylate <=> Hydroxypyruvate + Glycine (R00588, EC 2.6.1.45). Catalysed by alanine-glyoxylate transaminase / serine-glyoxylate transaminase / serine-pyruvate transaminase: Agxt.
Step 8: Hydroxypyruvate <=> D-Glycerate. D-Glycerate + NAD+ <=> Hydroxypyruvate + NADH + H+ (R01388, EC 1.1.1.81). Catalysed by glyoxylate/hydroxypyruvate reductase: 134542687. Alternatively: D-Glycerate + NADP+ <=> Hydroxypyruvate + NADPH + H+ (R01392, EC 1.1.1.79, 1.1.1.81). Catalysed by glyoxylate/hydroxypyruvate reductase: 134542687.
Step 9: D-Glycerate <=> 3-Phospho-D-glycerate. Reaction R01514. No gene is listed for this step.
Step 10: From the product of step 7: Glycine <=> Ammonia. Glycine + Tetrahydrofolate + NAD+ <=> 5,10-Methylenetetrahydrofolate + Ammonia + CO2 + NADH + H+ (R01221, EC 1.4.1.27). Catalysed by glycine cleavage system P protein (glycine dehydrogenase): 134528051; dihydrolipoyl dehydrogenase: 134533851; glycine cleavage system T protein (aminomethyltransferase): 134527694; glycine cleavage system H protein: ppl (134541310).

[Reaction sequence 4 (genes listed for only part of it)]
Step 1: L-Glutamate <=> L-Glutamyl-tRNA(Glu). tRNA(Glu) + L-Glutamate + ATP <=> L-Glutamyl-tRNA(Glu) + Diphosphate + AMP (R05578, EC 6.1.1.17). Catalysed by glutamyl-tRNA synthetase: GluRS-m (134537716); bifunctional glutamyl/prolyl-tRNA synthetase: GluProRS (134530192).
Step 2: L-Glutamyl-tRNA(Glu) <=> (S)-4-Amino-5-oxopentanoate. Reaction R04109. No gene is listed for this step.
Step 3: (S)-4-Amino-5-oxopentanoate <=> 5-Aminolevulinate. Reaction R02272. No gene is listed for this step.
Step 4: 5-Aminolevulinate <=> Porphobilinogen. 2 5-Aminolevulinate <=> Porphobilinogen + 2 H2O (R00036, EC 4.2.1.24). Catalysed by porphobilinogen synthase: 134537583.
Step 5: Porphobilinogen <=> Hydroxymethylbilane. 4 Porphobilinogen + H2O <=> Hydroxymethylbilane + 4 Ammonia (R00084, EC 2.5.1.61). Catalysed by hydroxymethylbilane synthase: l(3)02640 (134541491).
Step 6: Hydroxymethylbilane <=> Uroporphyrinogen III. Hydroxymethylbilane <=> Uroporphyrinogen III + H2O (R03165, EC 4.2.1.75). Catalysed by uroporphyrinogen-III synthase: 134538828.
Step 7: Uroporphyrinogen III <=> Coproporphyrinogen III. Reaction R03197. No gene is listed for this step.
Step 8: Coproporphyrinogen III <=> Protoporphyrinogen IX. Coproporphyrinogen III + Oxygen <=> Protoporphyrinogen IX + 2 CO2 + 2 H2O (R03220, EC 1.3.3.3). Catalysed by coproporphyrinogen III oxidase: Coprox (134541504).
Step 9: Protoporphyrinogen IX <=> Protoporphyrin. Protoporphyrinogen IX + 3 Oxygen <=> Protoporphyrin + 3 Hydrogen peroxide (R03222, EC 1.3.3.4). Catalysed by protoporphyrinogen/coproporphyrinogen III oxidase: Ppox (134539338).
Step 10: Protoporphyrin <=> Heme. Protoporphyrin + Fe2+ <=> Heme + 2 H+ (R00310, EC 4.98.1.1). Catalysed by protoporphyrin/coproporphyrin ferrochelatase: FeCH (134530637).

[Reaction sequence 5 (genes listed for only part of it)]
Step 1: Acetyl-CoA + Oxaloacetate <=> Citrate. Citrate + CoA <=> Acetyl-CoA + H2O + Oxaloacetate (R00351, EC 2.3.3.1). Catalysed by citrate synthase: kdn (134536113).
Step 2: Citrate <=> cis-Aconitate. Citrate <=> cis-Aconitate + H2O (R01325, EC 4.2.1.3). Catalysed by aconitate hydratase: 134536325, 134537644.
Step 3: cis-Aconitate <=> Isocitrate. Isocitrate <=> cis-Aconitate + H2O (R01900, EC 4.2.1.3). Catalysed by aconitate hydratase: 134536325, 134537644.
Step 4: Isocitrate <=> Glyoxylate. Reaction R00479. No gene is listed for this step.
Step 5: Acetyl-CoA + Glyoxylate => (S)-Malate. Reaction R00472 or R00473 then R10612. No gene is listed for this step.
Step 6: (S)-Malate <=> Oxaloacetate. (S)-Malate + NAD+ <=> Oxaloacetate + NADH + H+ (R00342, EC 1.1.1.37). Catalysed by malate dehydrogenase: 134530120, Mdh1 (134541230); malate dehydrogenase: Mdh2 (134529755).

[Reaction sequence 6 (genes listed for only part of it)]
Step 1: Ammonia <=> L-Glutamine. ATP + L-Glutamate + Ammonia <=> ADP + Orthophosphate + L-Glutamine (R00253, EC 6.3.1.2). Catalysed by glutamine synthetase: Gs2 (134527233).
Step 2: L-Glutamine <=> Carbamoyl phosphate. 2 ATP + L-Glutamine + HCO3- + H2O <=> 2 ADP + Orthophosphate + L-Glutamate + Carbamoyl phosphate (R00575, EC 6.3.5.5). Catalysed by carbamoyl-phosphate synthase / aspartate carbamoyltransferase / dihydroorotase: rudimentary (134530556).
Step 3: Carbamoyl phosphate <=> L-Citrulline. Reaction R01398. No gene is listed for this step.
Step 4: L-Citrulline <=> N-(L-Arginino)succinate. ATP + L-Citrulline + L-Aspartate <=> AMP + Diphosphate + N-(L-Arginino)succinate (R01954, EC 6.3.4.5). Catalysed by argininosuccinate synthase: Ass (134534954).
Step 5: N-(L-Arginino)succinate <=> L-Arginine. N-(L-Arginino)succinate <=> Fumarate + L-Arginine (R01086, EC 4.3.2.1). Catalysed by argininosuccinate lyase: Argl (134534021).
Step 6: L-Arginine <=> CO2 + Ammonia. Reaction R13308. No gene is listed for this step.

[Further reactions]
  Delta7-Avenasterol <=> 5-Dehydroavenasterol. Delta7-Avenasterol + 2 Ferrocytochrome b5 + Oxygen + 2 H+ <=> 5-Dehydroavenasterol + 2 Ferricytochrome b5 + 2 H2O (R07486, EC 1.14.19.20). Catalysed by Delta7-sterol 5-desaturase: 134533688.
  5-Dehydroavenasterol <=> Isofucosterol (R07487, EC 1.3.1.21). Catalysed by 7-dehydrocholesterol reductase: 134541733.
  Isofucosterol <=> beta-Sitosterol. Isofucosterol + NADPH + H+ <=> beta-Sitosterol + NADP+ (R07488, EC 1.3.1.-). Catalysed by Delta24-sterol reductase: 134528515.
  Episterol <=> 5-Dehydroepisterol. Episterol + 2 Ferrocytochrome b5 + Oxygen + 2 H+ <=> 5-Dehydroepisterol + 2 Ferricytochrome b5 + 2 H2O (R07491, EC 1.14.19.20). Catalysed by Delta7-sterol 5-desaturase: 134533688.
  5-Dehydroepisterol <=> 24-Methylenecholesterol (R07492, EC 1.3.1.21). Catalysed by 7-dehydrocholesterol reductase: 134541733.
  24-Methylenecholesterol <=> Campesterol. 24-Methylenecholesterol + NADPH + H+ <=> Campesterol + NADP+ (R07493, EC 1.3.1.-). Catalysed by Delta24-sterol reductase: 134528515.
  4,4-Dimethyl-5alpha-cholesta-8,14,24-trien-3beta-ol <=> 14-Demethyllanosterol. 14-Demethyllanosterol + NADP+ <=> 4,4-Dimethyl-5alpha-cholesta-8,14,24-trien-3beta-ol + NADPH + H+ (R05639, EC 1.3.1.70). Catalysed by Delta14-sterol reductase (lamin-B receptor): 134541583.
  OPC8-CoA <=> trans-2-Enoyl-OPC8-CoA. OPC8-CoA + FAD <=> trans-2-Enoyl-OPC8-CoA + FADH2 (R07888, EC 1.3.3.6). Catalysed by acyl-CoA oxidase: 134530097, 134539986, 134539988, ACOX1 (134540864).
  OPC6-CoA <=> trans-2-Enoyl-OPC6-CoA. OPC6-CoA + FAD <=> trans-2-Enoyl-OPC6-CoA + FADH2 (R07892, EC 1.3.3.6). Catalysed by acyl-CoA oxidase: 134530097, 134539986, 134539988, ACOX1.
  OPC4-CoA <=> trans-2-Enoyl-OPC4-CoA. OPC4-CoA + FAD <=> trans-2-Enoyl-OPC4-CoA + FADH2 (R07896, EC 1.3.3.6). Catalysed by acyl-CoA oxidase: 134530097, 134539986, 134539988, ACOX1.
  4-Coumarate <=> p-Coumaroyl-CoA. ATP + 4-Coumarate + CoA <=> AMP + Diphosphate + p-Coumaroyl-CoA (R01616, EC 6.2.1.12). Catalysed by 4-coumarate--CoA ligase: 134533057, 134537404, 134537417, 134537474, 134543302.
  3-Methyl-2-oxobutanoic acid <=> L-Valine. L-Valine + 2-Oxoglutarate <=> 3-Methyl-2-oxobutanoic acid + L-Glutamate (R01214, EC 2.6.1.42). Catalysed by branched-chain amino acid aminotransferase: Bcat (134536873).
  (S)-3-Methyl-2-oxopentanoic acid <=> L-Isoleucine. L-Isoleucine + 2-Oxoglutarate <=> (S)-3-Methyl-2-oxopentanoic acid + L-Glutamate (R02199, EC 2.6.1.42). Catalysed by branched-chain amino acid aminotransferase: Bcat.
  Riboflavin <=> FMN. ATP + Riboflavin <=> ADP + FMN (R00549, EC 2.7.1.26). Catalysed by riboflavin kinase: Rfk (134535985).
  FMN <=> FAD. ATP + FMN <=> Diphosphate + FAD (R00161, EC 2.7.7.2). Catalysed by FAD synthetase: 134531160.
  4-Hydroxybenzoate + all-trans-Polyprenyl diphosphate <=> 4-Hydroxy-3-polyprenylbenzoate. all-trans-Polyprenyl diphosphate + 4-Hydroxybenzoate <=> 4-Hydroxy-3-polyprenylbenzoate + Diphosphate (R05000, EC 2.5.1.39). Catalysed by 4-hydroxybenzoate polyprenyltransferase: Coq2 (134536859).
  2-Methoxy-6-all-trans-polyprenyl-1,4-benzoquinol <=> 5-Methoxy-2-methyl-3-(all-trans-polyprenyl)benzene-1,4-diol. S-Adenosyl-L-methionine + 2-Methoxy-6-all-trans-polyprenyl-1,4-benzoquinol <=> S-Adenosyl-L-homocysteine + 5-Methoxy-2-methyl-3-(all-trans-polyprenyl)benzene-1,4-diol (R09737, EC 2.1.1.201). Catalysed by 2-methoxy-6-polyprenyl-1,4-benzoquinol methylase: Coq5 (134531621).
  5-Methoxy-2-methyl-3-(all-trans-polyprenyl)benzene-1,4-diol <=> 3-Demethylubiquinol. 5-Methoxy-2-methyl-3-(all-trans-polyprenyl)benzene-1,4-diol + Reduced acceptor + Oxygen <=> 3-Demethylubiquinol + Acceptor + H2O (R12067, EC 1.14.99.60). Catalysed by 3-demethoxyubiquinol 3-hydroxylase: Coq7 (134542457).
  D-Fructose 6-phosphate <=> D-Mannose 6-phosphate. D-Mannose 6-phosphate <=> D-Fructose 6-phosphate (R00772, EC 5.3.1.8). Catalysed by mannose-6-phosphate isomerase: Mpi (134533783).
  D-Mannose 6-phosphate <=> D-Mannose 1-phosphate (R01818, EC 5.4.2.8). Catalysed by phosphomannomutase: Pmm2 (134541456).
  D-Mannose 1-phosphate <=> GDP-mannose. GTP + D-Mannose 1-phosphate <=> Diphosphate + GDP-mannose (R00885, EC 2.7.7.13). Catalysed by mannose-1-phosphate guanylyltransferase: Gmppa (134528564), Gmppb (134535916).
  Glycine <=> 5-Aminolevulinate. Succinyl-CoA + Glycine <=> 5-Aminolevulinate + CoA + CO2 (R00830, EC 2.3.1.37). Catalysed by 5-aminolevulinate synthase: Alas (134532777).
  L-Methionine <=> S-Adenosyl-L-methionine. Orthophosphate + Diphosphate + S-Adenosyl-L-methionine <=> ATP + L-Methionine + H2O (R00177, EC 2.5.1.6). Catalysed by S-adenosylmethionine synthetase: 134532214, Sam-S (134533290).
  Phosphoenolpyruvate <=> 3-Phosphonopyruvate (R00661, EC 5.4.2.9). Catalysed by phosphoenolpyruvate phosphomutase: 134530248.
  3-Phosphonopyruvate <=> Phosphonoacetaldehyde. 3-Phosphonopyruvate <=> Phosphonoacetaldehyde + CO2 (R04053, EC 4.1.1.82). Catalysed by phosphonopyruvate decarboxylase: 134540720.
  L-Tryptophan <=> Tryptamine. L-Tryptophan <=> Tryptamine + CO2 (R00685, EC 4.1.1.105, 4.1.1.28). Catalysed by aromatic-L-amino-acid/L-tryptophan decarboxylase: 134531253, 134531261.
  Amylose <=> Starch (R02110, EC 2.4.1.18). Catalysed by 1,4-alpha-glucan branching enzyme: AGBE (134529286).
  L-Aspartate <=> beta-Alanine. L-Aspartate <=> beta-Alanine + CO2 (R00489, EC 4.1.1.11, 4.1.1.15). Catalysed by glutamate decarboxylase: Gad1 (134539438); sulfinoalanine decarboxylase / aspartate 1-decarboxylase: black (134530472), 134535954, 134536301.
  Phenylpyruvate <=> L-Phenylalanine. L-Phenylalanine + 2-Oxoglutarate <=> Phenylpyruvate + L-Glutamate (R00694, EC 2.6.1.1, 2.6.1.5). Catalysed by tyrosine aminotransferase: Tat (134539100); aspartate aminotransferase, cytoplasmic: Got1 (134539030), 134540834; aspartate aminotransferase, mitochondrial: Got2 (134530742).
  24-Methylenecholesterol <=> 24-epi-Campesterol. 24-Methylenecholesterol + NADPH + H+ <=> 24-epi-Campesterol + NADP+ (R11096, EC 1.3.1.-). Catalysed by Delta24-sterol reductase: 134528515.
  trans,trans-Farnesyl diphosphate <=> ditrans,polycis-Polyprenyl diphosphate. trans,trans-Farnesyl diphosphate + n Isopentenyl diphosphate <=> ditrans,polycis-Polyprenyl diphosphate + n Diphosphate (R05556, EC 2.5.1.87). Catalysed by ditrans,polycis-polyprenyl diphosphate synthase: Dhdds (134532742); dehydrodolichyl diphosphate syntase complex subunit NUS1: Tango14 (134541730).
  trans,trans-Farnesyl diphosphate <=> all-trans-Decaprenyl diphosphate. trans,trans-Farnesyl diphosphate + 7 Isopentenyl diphosphate <=> all-trans-Decaprenyl diphosphate + 7 Diphosphate (R09249, EC 2.5.1.91). Catalysed by decaprenyl-diphosphate synthase subunit 1: qless (134528419); decaprenyl-diphosphate synthase subunit 2: Pdss2 (134537047).
  trans,trans-Farnesyl diphosphate <=> S-Farnesyl protein. trans,trans-Farnesyl diphosphate + Protein-cysteine <=> S-Farnesyl protein + Diphosphate (R09844, EC 2.5.1.58). Catalysed by protein farnesyltransferase subunit beta: Fntb (134535979); protein farnesyltransferase/geranylgeranyltransferase type-1 subunit alpha: Fnta (134542515).
  S-Farnesyl protein <=> Protein C-terminal S-farnesyl-L-cysteine. S-Farnesyl protein + H2O <=> Protein C-terminal S-farnesyl-L-cysteine + Peptide (R09845, EC 3.4.24.84). Catalysed by STE24 endopeptidase: 134533038; intramembrane prenyl-peptidase: Sras (134536162).
  Protein C-terminal S-farnesyl-L-cysteine <=> Protein C-terminal S-farnesyl-L-cysteine methyl ester. S-Adenosyl-L-methionine + Protein C-terminal S-farnesyl-L-cysteine <=> S-Adenosyl-L-homocysteine + Protein C-terminal S-farnesyl-L-cysteine methyl ester (R04496, EC 2.1.1.100). Catalysed by protein-S-isoprenylcysteine O-methyltransferase: ste14 (134533065).
  Farnesylcysteine <=> 2-trans,6-trans-Farnesal. Farnesylcysteine + Oxygen + H2O <=> 2-trans,6-trans-Farnesal + L-Cysteine + Hydrogen peroxide (R09562, EC 1.8.3.5, 1.8.3.6). Catalysed by prenylcysteine oxidase / farnesylcysteine lyase: 134533869.
  Zymosterol <=> 5alpha-Cholest-8-en-3beta-ol. Zymosterol + NADPH + H+ <=> 5alpha-Cholest-8-en-3beta-ol + NADP+ (R07498, EC 1.3.1.72). Catalysed by Delta24-sterol reductase: 134528515.
  Acyl-carrier protein + Malonyl-CoA <=> Malonyl-[acyl-carrier protein]. Malonyl-CoA + Acyl-carrier protein <=> CoA + Malonyl-[acyl-carrier protein] (R01626, EC 2.3.1.39). Catalysed by [acyl-carrier-protein] S-malonyltransferase: beg (134540410).
  Acetyl-CoA + Oxaloacetate <=> Citrate. ATP + Citrate + CoA <=> ADP + Orthophosphate + Acetyl-CoA + Oxaloacetate (R00352, EC 2.3.3.8). Catalysed by ATP citrate (pro-S)-lyase: ATPCL (134529309).
  Acetyl-CoA <=> Malonyl-CoA. ATP + Acetyl-CoA + HCO3- <=> ADP + Orthophosphate + Malonyl-CoA (R00742, EC 6.4.1.2). Catalysed by acetyl-CoA carboxylase / biotin carboxylase 1: ACC (134539336).
  Acetaldehyde <=> Acetate. Acetaldehyde + NAD+ + H2O <=> Acetate + NADH + H+ (R00710, EC 1.2.1.3). Catalysed by aldehyde dehydrogenase (NAD+): 134528358, 134531871, 134533044, Aldh (134537608); aldehyde dehydrogenase family 7 member A1: Aldh7A1 (134530183).
  Acetate <=> Acetyl-CoA. ATP + Acetate + CoA <=> AMP + Diphosphate + Acetyl-CoA (R00235, EC 6.2.1.1). Catalysed by acetyl-CoA synthetase: AcCoAS (134541317).
  Propanoyl-CoA + Acetyl-CoA <=> 2-Methylacetoacetyl-CoA. Propanoyl-CoA + Acetyl-CoA <=> CoA + 2-Methylacetoacetyl-CoA (R00927, EC 2.3.1.16). Catalysed by acetyl-CoA acyltransferase 2: yip2; acetyl-CoA acyltransferase: Mtpbeta.
  trans-Cinnamate <=> Cinnamoyl-CoA. ATP + trans-Cinnamate + CoA <=> AMP + Diphosphate + Cinnamoyl-CoA (R02255, EC 6.2.1.12). Catalysed by 4-coumarate--CoA ligase: 134533057, 134537404, 134537417, 134537474, 134543302.
  Acetaldehyde <=> Acetate. Acetaldehyde + NADP+ + H2O <=> Acetate + NADPH + H+ (R00711, EC 1.2.1.5). Catalysed by aldehyde dehydrogenase (NAD(P)+): Aldh-III (134542173).
  Very-long-chain acyl-CoA + Malonyl-CoA <=> Very-long-chain 3-oxoacyl-CoA. Very-long-chain acyl-CoA + Malonyl-CoA <=> Very-long-chain 3-oxoacyl-CoA + CO2 + CoA (R10825, EC 2.3.1.199). Catalysed by elongation of very long chain fatty acids protein 6: Baldspot (134529862); elongation of very long chain fatty acids protein 4: 134535241, 134536972; elongation of very long chain fatty acids protein 7: 134527877, 134532572, 134533132, 134533212, 134533518, sit (134535582), 134535585.
  Malonyl-CoA <=> Dodecanoyl-[acyl-carrier protein]. Malonyl-CoA + Acetyl-CoA <=> Dodecanoyl-[acyl-carrier protein] (R11671). Catalysed by [acyl-carrier-protein] S-malonyltransferase: beg.
  4-Hydroxybenzoate + all-trans-Nonaprenyl diphosphate <=> 3-Nonaprenyl-4-hydroxybenzoate. all-trans-Nonaprenyl diphosphate + 4-Hydroxybenzoate <=> Diphosphate + 3-Nonaprenyl-4-hydroxybenzoate (R07273, EC 2.5.1.39). Catalysed by 4-hydroxybenzoate polyprenyltransferase: Coq2.
  L-Aspartate <=> Oxaloacetate. L-Aspartate + 2-Oxoglutarate <=> Oxaloacetate + L-Glutamate (R00355, EC 2.6.1.1). Catalysed by aspartate aminotransferase, cytoplasmic: Got1, 134540834; aspartate aminotransferase, mitochondrial: Got2.
  Pyruvate <=> Phosphoenolpyruvate. ATP + Pyruvate <=> ADP + Phosphoenolpyruvate (R00200, EC 2.7.1.40). Catalysed by pyruvate kinase: 134527782, 134535495.
  Pyruvate <=> Acetyl-CoA. Pyruvate + CoA + NAD+ <=> Acetyl-CoA + CO2 + NADH + H+ (R00209, EC 1.2.1.104). Catalysed by pyruvate dehydrogenase E1 component subunit alpha: 134528521; pyruvate dehydrogenase E1 component subunit beta: Pdhb (134529615); dihydrolipoyl dehydrogenase: 134533851; pyruvate dehydrogenase E2 component (dihydrolipoyllysine-residue acetyltransferase): muc (134534976), 134540534.
  Oxaloacetate <=> Phosphoenolpyruvate. GTP + Oxaloacetate <=> GDP + Phosphoenolpyruvate + CO2 (R00431, EC 4.1.1.32). Catalysed by phosphoenolpyruvate carboxykinase (GTP): 134528540.
  Oxaloacetate <=> Phosphoenolpyruvate. ITP + Oxaloacetate <=> IDP + Phosphoenolpyruvate + CO2 (R00726, EC 4.1.1.32). Catalysed by phosphoenolpyruvate carboxykinase (GTP): 134528540.
  Caffeate <=> Caffeoyl-CoA. ATP + Caffeate + CoA <=> AMP + Diphosphate + Caffeoyl-CoA (R01943, EC 6.2.1.12). Catalysed by 4-coumarate--CoA ligase: 134533057, 134537404, 134537417, 134537474, 134543302.
  Ferulate <=> Feruloyl-CoA. ATP + Ferulate + CoA <=> AMP + Diphosphate + Feruloyl-CoA (R02194, EC 6.2.1.12). Catalysed by 4-coumarate--CoA ligase: 134533057, 134537404, 134537417, 134537474, 134543302.
  Sinapyl alcohol <=> Syringyl lignin (R03919, EC 1.11.1.7). Catalysed by peroxidase: 134537323, 134537425, 134538169, 134538171; peroxiredoxin 6: 134537424.
  Sinapate <=> Sinapoyl-CoA. ATP + Sinapate + CoA <=> AMP + Diphosphate + Sinapoyl-CoA (R02221, EC 6.2.1.12). Catalysed by 4-coumarate--CoA ligase: 134533057, 134537404, 134537417, 134537474, 134543302.
  5-Hydroxyferulic acid <=> 5-Hydroxyferuloyl-CoA. 5-Hydroxyferulic acid + CoA + ATP <=> 5-Hydroxyferuloyl-CoA + AMP + Diphosphate (R06583, EC 6.2.1.12). Catalysed by 4-coumarate--CoA ligase: 134533057, 134537404, 134537417, 134537474, 134543302.
  3,4-Dihydroxy-L-phenylalanine <=> Dopamine. 3,4-Dihydroxy-L-phenylalanine <=> Dopamine + CO2 (R02080, EC 4.1.1.28). Catalysed by aromatic-L-amino-acid/L-tryptophan decarboxylase: 134531253, 134531261.
  Dopamine <=> 3,4-Dihydroxyphenylacetaldehyde. Dopamine + H2O + Oxygen <=> 3,4-Dihydroxyphenylacetaldehyde + Ammonia + Hydrogen peroxide (R04300, EC 1.4.3.4). Catalysed by monoamine oxidase: 134537441.
  L-Tyrosine <=> 3,4-Dihydroxy-L-phenylalanine. L-Tyrosine + Oxygen <=> 3,4-Dihydroxy-L-phenylalanine + H2O (R00731, EC 1.14.18.1). Catalysed by tyrosinase: 134529131.
  L-Tyrosine <=> 3-(4-Hydroxyphenyl)pyruvate. L-Tyrosine + 2-Oxoglutarate <=> 3-(4-Hydroxyphenyl)pyruvate + L-Glutamate (R00734, EC 2.6.1.1, 2.6.1.5). Catalysed by tyrosine aminotransferase: Tat; aspartate aminotransferase, cytoplasmic: Got1, 134540834; aspartate aminotransferase, mitochondrial: Got2.
  L-Tyrosine <=> Tyramine. L-Tyrosine <=> Tyramine + CO2 (R00736, EC 4.1.1.28). Catalysed by aromatic-L-amino-acid/L-tryptophan decarboxylase: 134531253, 134531261.
  Tyramine <=> Dopamine. Tyramine + Oxygen + NADH + H+ <=> Dopamine + NAD+ + H2O (R02383, EC 1.14.18.1). Catalysed by tyrosinase: 134529131.
  L-Tyrosine <=> 3,4-Dihydroxy-L-phenylalanine. L-Tyrosine + Tetrahydrobiopterin + Oxygen <=> 3,4-Dihydroxy-L-phenylalanine + 4a-Hydroxytetrahydrobiopterin (R07212, EC 1.14.16.2). Catalysed by tyrosine 3-monooxygenase: ple (134534028).
  Coniferyl alcohol <=> Guaiacyl lignin (R02596, EC 1.11.1.7). Catalysed by peroxidase: 134537323, 134537425, 134538169, 134538171; peroxiredoxin 6: 134537424.
  4-Coumaryl alcohol <=> p-Hydroxyphenyl lignin (R04007, EC 1.11.1.7). Catalysed by peroxidase: 134537323, 134537425, 134538169, 134538171; peroxiredoxin 6: 134537424.
  Dimethylallyl diphosphate <=> tRNA containing 6-isopentenyladenosine. Dimethylallyl diphosphate + tRNA adenine <=> Diphosphate + tRNA containing 6-isopentenyladenosine (R01122, EC 2.5.1.75). Catalysed by tRNA dimethylallyltransferase: 134542611, 134542612.
  Menaquinol <=> 2,3-Epoxymenaquinone. 2,3-Epoxymenaquinone + Gla protein + H2O <=> Menaquinol + Gla protein precursor + CO2 + Oxygen (R09991, EC 4.1.1.90). Catalysed by vitamin K-dependent gamma-carboxylase: 134529100.
  Menaquinone <=> 2,3-Epoxymenaquinone. 2,3-Epoxymenaquinone + Dithiothreitol <=> Menaquinone + Oxidized dithiothreitol + H2O (R09992, EC 1.17.4.4). Catalysed by vitamin-K-epoxide reductase (warfarin-sensitive): Vkor (134530118).
  Phylloquinone <=> Vitamin K1 epoxide. Phylloquinone + Oxidized dithiothreitol + H2O <=> Vitamin K1 epoxide + Dithiothreitol (R03511, EC 1.17.4.4). Catalysed by vitamin-K-epoxide reductase (warfarin-sensitive): Vkor.
  Phylloquinol <=> Vitamin K1 epoxide. Gla protein + Vitamin K1 epoxide + H2O <=> Gla protein precursor + Phylloquinol + CO2 + Oxygen (R05144, EC 4.1.1.90). Catalysed by vitamin K-dependent gamma-carboxylase: 134529100.
  L-Histidine <=> Histamine. L-Histidine <=> Histamine + CO2 (R01167, EC 4.1.1.22). Catalysed by histidine decarboxylase: 134531227, Hdc (134539649).
  L-Glutamate <=> 2-Oxoglutarate. 2 L-Glutamate + NAD+ <=> L-Glutamine + 2-Oxoglutarate + NADH + H+ (R00093, EC 1.4.1.14). Catalysed by glutamate synthase (NADH): 134529642.
  2-Oxoglutarate <=> Succinyl-CoA. 2-Oxoglutarate + CoA + NAD+ <=> Succinyl-CoA + CO2 + NADH + H+ (R08549, EC 1.2.1.105). Catalysed by 2-oxoglutarate dehydrogenase E1 component: Nc73EF (134534148); dihydrolipoyl dehydrogenase: 134533851; 2-oxoglutarate dehydrogenase E2 component (dihydrolipoamide succinyltransferase): 134535901.
  L-Glutamate <=> L-Glutamyl 5-phosphate. ATP + L-Glutamate <=> ADP + L-Glutamyl 5-phosphate (R00239, EC 2.7.2.11). Catalysed by delta-1-pyrroline-5-carboxylate synthetase: P5CS (134530438).
  Coproporphyrinogen III <=> Coproporphyrin III. Coproporphyrinogen III + 3 Oxygen <=> Coproporphyrin III + 3 Hydrogen peroxide (R04178, EC 1.3.3.15). Catalysed by protoporphyrinogen/coproporphyrinogen III oxidase: Ppox.
  Heme <=> Biliverdin. Heme + 3 [Reduced NADPH---hemoprotein reductase] + 3 Oxygen <=> Biliverdin + CO + Fe2+ + 3 [Oxidized NADPH---hemoprotein reductase] + 3 H2O (R00311, EC 1.14.14.18). Catalysed by heme oxygenase 2: Ho (134537342).
  Heme <=> Heme O. Heme + H2O + trans,trans-Farnesyl diphosphate <=> Heme O + Diphosphate (R07411, EC 2.5.1.141). Catalysed by heme o synthase: Cox10 (134532842).
  Heme O <=> Heme A. Heme O + H2O + 2 Acceptor <=> Heme A + 2 Reduced acceptor (R07412, EC 1.17.99.9). Catalysed by heme a synthase: 134539192.
  3-Phospho-D-glycerate <=> 3-Phospho-D-glyceroyl phosphate. ATP + 3-Phospho-D-glycerate <=> ADP + 3-Phospho-D-glyceroyl phosphate (R01512, EC 2.7.2.3). Catalysed by phosphoglycerate kinase: Pgk (134538192).
  3-Phospho-D-glycerate <=> 3-Phosphonooxypyruvate. 3-Phospho-D-glycerate + NAD+ <=> 3-Phosphonooxypyruvate + NADH + H+ (R01513, EC 1.1.1.95). Catalysed by D-3-phosphoglycerate dehydrogenase / 2-oxoglutarate reductase: 134542475.
  L-Serine <=> Pyruvate. L-Serine <=> Pyruvate + Ammonia (R00220, EC 4.3.1.19). Catalysed by threonine dehydratase: 134529244, 134534457, 134535566.
  L-Serine <=> O-Phospho-L-serine. O-Phospho-L-serine + H2O <=> L-Serine + Orthophosphate (R00582, EC 3.1.3.3). Catalysed by phosphoserine phosphatase: aay (134530892).
  O-Phospho-L-serine <=> 3-Phosphonooxypyruvate. O-Phospho-L-serine + 2-Oxoglutarate <=> 3-Phosphonooxypyruvate + L-Glutamate (R04173, EC 2.6.1.52). Catalysed by phosphoserine aminotransferase: 134527780.
  L-Serine <=> L-Cysteine. L-Serine + Hydrogen sulfide <=> L-Cysteine + H2O (R00891, EC 4.2.1.22). Catalysed by cystathionine beta-synthase: 134535998.
  L-Serine <=> L-Cystathionine. L-Serine + L-Homocysteine <=> L-Cystathionine + H2O (R01290, EC 4.2.1.22). Catalysed by cystathionine beta-synthase: 134535998.
  L-Cystathionine <=> L-Cysteine. L-Cystathionine + H2O <=> L-Cysteine + Ammonia + 2-Oxobutanoate (R01001, EC 4.4.1.1). Catalysed by cystathionine gamma-lyase: Cth (134527880).
  L-Cystathionine <=> L-Homocysteine. L-Cystathionine + H2O <=> L-Homocysteine + Ammonia + Pyruvate (R01286, EC 4.4.1.13). Catalysed by kynurenine---oxoglutarate transaminase / cysteine-S-conjugate beta-lyase / glutamine---phenylpyruvate transaminase: Kyat (134542499).
  2-Oxo-5-methylthiopentanoic acid <=> Homomethionine. 2-Oxo-5-methylthiopentanoic acid + L-Amino acid <=> Homomethionine + 2-Oxo acid (R08622, EC 2.6.1.-). Catalysed by branched-chain amino acid aminotransferase: Bcat.
  L-Homocysteine <=> L-Methionine. S-Methyl-L-methionine + L-Homocysteine <=> 2 L-Methionine (R11063, EC 2.1.1.10). Catalysed by homocysteine S-methyltransferase: 134534947.
  D-Glycerate <=> 2-Phospho-D-glycerate. D-Glycerate + ATP <=> 2-Phospho-D-glycerate + ADP (R08572, EC 2.7.1.165). Catalysed by glycerate 2-kinase: 134541990.
  2-Phospho-D-glycerate <=> Phosphoenolpyruvate. 2-Phospho-D-glycerate <=> Phosphoenolpyruvate + H2O (R00658, EC 4.2.1.11). Catalysed by enolase 1/2/3: Eno (134534105).
  2-Phospho-D-glycerate <=> 3-Phospho-D-glycerate (R01518, EC 5.4.2.11). Catalysed by 2,3-bisphosphoglycerate-dependent phosphoglycerate mutase: 134534467, 134534468, 134542269.
  Ammonia <=> L-Glutamine. L-Glutamine + H2O <=> L-Glutamate + Ammonia (R00256, EC 3.5.1.2, 6.3.5.5). Catalysed by glutaminase: GLS (134529455); carbamoyl-phosphate synthase / aspartate carbamoyltransferase / dihydroorotase: rudimentary.
  L-Proline <=> (S)-1-Pyrroline-5-carboxylate. L-Proline + NAD+ <=> (S)-1-Pyrroline-5-carboxylate + NADH + H+ (R01248, EC 1.5.1.2). Catalysed by pyrroline-5-carboxylate reductase: 134527105, 134538895.
  L-Proline <=> (S)-1-Pyrroline-5-carboxylate. L-Proline + NADP+ <=> (S)-1-Pyrroline-5-carboxylate + NADPH + H+ (R01251, EC 1.5.1.2). Catalysed by pyrroline-5-carboxylate reductase: 134527105, 134538895.
  L-Proline <=> (S)-1-Pyrroline-5-carboxylate. L-Proline + Quinone <=> (S)-1-Pyrroline-5-carboxylate + Hydroquinone (R01253, EC 1.5.5.2). Catalysed by proline dehydrogenase: 134529182.
  ATP + Glycerol <=> ADP + sn-Glycerol 3-phosphate (R00847, EC 2.7.1.30). Catalysed by glycerol kinase: 134531239, Gk2 (134537420), 134541788.
  ATP + Glycerone <=> ADP + Glycerone phosphate (R01011, EC 2.7.1.29). Catalysed by triose/dihydroxyacetone kinase / FAD-AMP lyase (cyclizing): 134534203.
  ADP <=> ATP. ATP + H2O <=> ADP + Orthophosphate (R00086, EC 3.6.1.15). Catalysed by nucleoside-triphosphatase: 134535825.
  ATP + 1-Acylglycerol <=> ADP + 1-Acyl-sn-glycerol 3-phosphate (R02757, EC 2.7.1.94). Catalysed by acylglycerol kinase: Mulk (134541424).
  Links 1-Acylglycerol and Glycerol. 1-Acylglycerol + H2O <=> Glycerol + Fatty acid (R01351, EC 3.1.1.23). Catalysed by abhydrolase domain-containing protein 16A: 134546217.
  Links Glycerol and D-Glyceraldehyde. Glycerol + NAD+ <=> D-Glyceraldehyde + NADH + H+ (R01036, EC 1.1.1.21). Catalysed by aldehyde reductase: 134535873, 134535874, 134535875, 134535879, 134535961, 134535970, 134539929.
  Links D-Glyceraldehyde and D-Glycerate. D-Glyceraldehyde + NAD+ + H2O <=> D-Glycerate + NADH + H+ (R01752, EC 1.2.1.3). Catalysed by aldehyde dehydrogenase (NAD+): 134528358, 134531871, 134533044, Aldh; aldehyde dehydrogenase family 7 member A1: Aldh7A1.
  Links Triacylglycerol and 1,2-Diacyl-sn-glycerol. Triacylglycerol + H2O <=> 1,2-Diacyl-sn-glycerol + Fatty acid (R02250, EC 3.1.1.3). Catalysed by pancreatic triacylglycerol lipase: 134527898, 134531092, 134531093, 134531377, 134535032, 134541784.
  1,2-Diacyl-sn-glycerol <=> Phosphatidate. Phosphatidate + H2O <=> 1,2-Diacyl-sn-glycerol + Orthophosphate (R02239, EC 3.1.3.4). Catalysed by phospholipid phosphatase: 134540501, 134542028, 134542367; phosphatidate phosphatase LPIN: Lpin (134529087); diacylglycerol diphosphate phosphatase / phosphatidate phosphatase: 134530662.
  Phosphatidylserine <=> Phosphatidylethanolamine. Phosphatidylserine <=> Phosphatidylethanolamine + CO2 (R02055, EC 4.1.1.65). Catalysed by phosphatidylserine decarboxylase: Pisd (134534919).
  Phosphatidylethanolamine <=> Phosphatidate. Phosphatidylethanolamine + H2O <=> Ethanolamine + Phosphatidate (R02051, EC 3.1.4.4). Catalysed by phospholipase D1/2: Pld (134534887); phospholipase D3/4: 134539728.
  Phosphatidate <=> CDP-diacylglycerol. CTP + Phosphatidate <=> Diphosphate + CDP-diacylglycerol (R01799, EC 2.7.7.41). Catalysed by phosphatidate cytidylyltransferase: Cds (134529806), 134542032.
  Phosphatidylcholine <=> Phosphatidate. Phosphatidylcholine + H2O <=> Phosphatidate + Choline (R01310, EC 3.1.4.4). Catalysed by phospholipase D1/2: Pld; phospholipase D3/4: 134539728.

The pathway described above: Biosynthesis of secondary metabolites - Bacillus rossius redtenbacheri
KEGG pathway bror01110
Class: Pathway map
